One subsystem of Path2Models BMID000000142279, a genome-scale metabolic model of Taylorella equigenitalis 14/56: 25 reactions and 13 genes.
The model assigns no subsystems; reactions are grouped by the KEGG pathway of their KEGG reaction, so a group may be only a fragment of its pathway. Arrows are two-way because the pipeline did not curate directions.

1. 2-(Nomega-L-arginino)succinate arginine-lyase (fumarate-forming), EC 4.3.2.1
   L-argininium(1+) + fumarate(2-) <=> (N(omega)-L-arginino)succinate(1-)  (intracellular)
   Genes: KUK_0688
   KEGG R01086

2. L-Citrulline:L-aspartate ligase (AMP-forming), EC 6.3.4.5
   H(+) + diphosphate(3-) + AMP + (N(omega)-L-arginino)succinate(1-) <=> L-citrulline zwitterion + ATP + L-aspartate(1-)  (intracellular)
   Genes: KUK_0597
   KEGG R01954

3. L-Glutamate:ammonia ligase (ADP-forming), EC 6.3.1.2
   H(+) + L-glutamine zwitterion + ADP + phosphate <=> NH4(+) + ATP + L-glutamate  (intracellular)
   Genes: KUK_0240
   KEGG R00253

4. L-Glutamate:NADP+ oxidoreductase (deaminating), EC 1.4.1.13, 1.4.1.2, 1.4.1.3, 1.4.1.4
   H2O + NADP(+) + L-glutamate <=> H(+) + NH4(+) + 2-oxoglutarate + NADPH  (intracellular)
   Genes: KUK_0181
   KEGG R00248

5. L-glutamate:NAD+ oxidoreductase (deaminating), EC 1.4.1.2, 1.4.1.3, 1.4.1.4
   H2O + NAD(+) + L-glutamate <=> H(+) + NADH(2-) + NH4(+) + 2-oxoglutarate  (intracellular)
   Genes: KUK_0181
   KEGG R00243

6. L-erythro-4-hydroxyglutamate:2-oxoglutarate aminotransferase, EC 2.6.1.1, 2.6.1.23
   2-oxoglutarate + 4-hydroxy-L-glutamate(1-) <=> L-glutamate + D-4-hydroxy-2-oxoglutarate  (intracellular)
   Genes: KUK_1069
   KEGG R05052

7. D-Aspartate:2-oxoglutarate aminotransferase, EC 2.6.1.21
   4-hydroxy-L-glutamate(1-) + oxaloacetate <=> D-4-hydroxy-2-oxoglutarate + D-aspartate(1-)  (intracellular)
   Genes: KUK_1069
   KEGG R05053

8. (S)-1-pyrroline-5-carboxylate:NAD+ oxidoreductase, EC 1.5.1.-, 1.5.1.12
   2 H2O + (S)-1-pyrroline-5-carboxylate + NAD(+) <=> H(+) + NADH(2-) + L-glutamate  (intracellular)
   Genes: KUK_0846
   KEGG R00707

9. (S)-1-pyrroline-5-carboxylate:NADP+ oxidoreductase, EC 1.5.1.12
   2 H2O + (S)-1-pyrroline-5-carboxylate + NADP(+) <=> H(+) + NADPH + L-glutamate  (intracellular)
   Genes: KUK_0846
   KEGG R00708

10. L-Glutamate 5-semialdehyde:NAD+ oxidoreductase, EC 1.5.1.12
   H2O + L-glutamic 5-semialdehyde zwitterion + NAD(+) <=> 2 H(+) + NADH(2-) + L-glutamate  (intracellular)
   Genes: KUK_0846
   KEGG R00245

11. L-Glutamine amidohydrolase, EC 1.4.1.13, 1.4.7.1, 3.5.1.2, 3.5.1.38, 4.3.3.6, 6.3.5.4, 6.3.5.5
   H2O + L-glutamine zwitterion <=> NH4(+) + L-glutamate  (intracellular)
   Genes: KUK_0240
   KEGG R00256

12. L-ornithine ammonia-lyase (cyclizing; L-proline-forming), EC 4.3.1.12
   L-ornithinium(1+) <=> L-proline + NH4(+)  (intracellular)
   Genes: KUK_0627 or KUK_1398
   KEGG R00671

13. L-Proline:NAD+ 5-oxidoreductase, EC 1.5.1.2, 1.5.99.8
   H(+) + H(+) + NADH(2-) + (S)-1-pyrroline-5-carboxylate <=> L-proline + NAD(+)  (intracellular)
   Genes: KUK_0609 or KUK_0846
   KEGG R01248

14. trans-4-Hydroxy-L-proline:NAD+ 5-oxidoreductase, EC 1.5.1.12, 1.5.1.2
   H(+) + H(+) + NADH(2-) + 1-pyrroline-3-hydroxy-5-carboxylate <=> NAD(+) + trans-4-hydroxy-L-proline zwitterion  (intracellular)
   Genes: KUK_0609
   KEGG R03291

15. trans-4-Hydroxy-L-proline:NADP+ 5-oxidoreductase, EC 1.5.1.12, 1.5.1.2
   H(+) + H(+) + NADPH + 1-pyrroline-3-hydroxy-5-carboxylate <=> NADP(+) + trans-4-hydroxy-L-proline zwitterion  (intracellular)
   Genes: KUK_0609
   KEGG R03293

16. trans-4-Hydroxy-L-proline:(acceptor) oxidoreductase, EC 1.5.-.-, 1.5.1.12, 1.5.99.8
   H(+) + FADH2 + 1-pyrroline-3-hydroxy-5-carboxylate <=> trans-4-hydroxy-L-proline zwitterion + FAD  (intracellular)
   Genes: KUK_0609
   KEGG R03295

17. N-acetyl-L-glutamate-5-semialdehyde:NADP+ 5-oxidoreductase (phosphrylating), EC 1.2.1.38
   H(+) + N-acetyl-L-gamma-glutamyl phosphate(3-) + NADPH <=> 2-acetamido-5-oxopentanoate + NADP(+) + phosphate  (intracellular)
   Genes: KUK_0912
   KEGG R03443

18. L-Proline:NADP+ 5-oxidoreductase, EC 1.5.1.2
   2 H(+) + (S)-1-pyrroline-5-carboxylate + NADPH <=> L-proline + NADP(+)  (intracellular)
   Genes: KUK_0609 or KUK_0846
   KEGG R01251

19. L-1-Pyrroline-3-hydroxy-5-carboxylate:NADP+ oxidoreductase, EC 1.5.1.12
   2 H2O + NADP(+) + 1-pyrroline-3-hydroxy-5-carboxylate <=> H(+) + 4-hydroxy-L-glutamate(1-) + NADPH  (intracellular)
   Genes: KUK_0846
   KEGG R04445

20. L-1-Pyrroline-3-hydroxy-5-carboxylate:NAD+ oxidoreductase, EC 1.5.1.-, 1.5.1.12
   2 H2O + NAD(+) + 1-pyrroline-3-hydroxy-5-carboxylate <=> H(+) + NADH(2-) + 4-hydroxy-L-glutamate(1-)  (intracellular)
   Genes: KUK_0846
   KEGG R04444

21. L-erythro-4-Hydroxyglutamate:NAD+ oxidoreductase, EC 1.5.1.12, 1.5.99.8
   H2O + L-4-hydroxyglutamate semialdehyde + NAD(+) <=> 2 H(+) + NADH(2-) + 4-hydroxy-L-glutamate(1-)  (intracellular)
   Genes: KUK_0846
   KEGG R05051

22. L-proline:(acceptor) oxidoreductase, EC 1.5.99.8
   H(+) + AH2 + (S)-1-pyrroline-5-carboxylate <=> L-proline + an oxidized electron acceptor  (intracellular)
   Genes: KUK_0846 or KUK_0609
   KEGG R01253

23. L-Arginine amidinohydrolase, EC 3.5.3.1
   H2O + L-argininium(1+) <=> L-ornithinium(1+) + urea  (intracellular)
   Genes: KUK_0915
   KEGG R00551

24. ATP:N-acetyl-L-glutamate 5-phosphotransferase, EC 2.7.2.8
   ATP + N-acetyl-L-glutamate(2-) <=> N-acetyl-L-gamma-glutamyl phosphate(3-) + ADP  (intracellular)
   Genes: KUK_0910
   KEGG R02649

25. L-arginine carboxy-lyase (agmatine-forming), EC 4.1.1.19
   H(+) + L-argininium(1+) <=> CO(2) + agmatinium(2+)  (intracellular)
   Genes: KUK_0744
   KEGG R00566

Genes: KUK_0597, KUK_0688, KUK_0181, KUK_0240, KUK_0846, KUK_0915, KUK_0910, KUK_0912, KUK_0609, KUK_1069, KUK_0744, KUK_0627, KUK_1398

Subsystem: Arginine and proline metabolism